Limosilactobacillus_ingluviei_MAG_01_testmultiplegenomes (TheMEMOLab/SalmonMicrobialGenomeAtlas_SMGA): Fatty acid oxidation
Organism: Limosilactobacillus ingluviei
6 reactions and 4 genes.

- Dodecanoyl-ACP (n-C12:0ACP) + Water ⇌ acyl carrier protein + laurate + proton in the cytosol. Fatty-Acyl-Acp Hydrolase, encoded by Limosilactobacillus_ingluviei_MAG_01__testmultiplegenomes.RAST.CDS.1158.
- acyl carrier protein + Acetyl-CoA ⇌ Acetyl-ACP + Coenzyme A in the cytosol. Acetyl Coenzyme A Acp Transacylase (EC 2.3.1.-, 2.3.1.179, 2.3.1.180), encoded by Limosilactobacillus_ingluviei_MAG_01__testmultiplegenomes.RAST.CDS.97 or Limosilactobacillus_ingluviei_MAG_01__testmultiplegenomes.RAST.CDS.778.
- Water + Palmitoyl-ACP (n-C16:0ACP) ⇌ acyl carrier protein + proton + Hexadecanoate (n-C16:0) in the cytosol. Fatty-Acyl-Acp Hydrolase, encoded by Limosilactobacillus_ingluviei_MAG_01__testmultiplegenomes.RAST.CDS.1158.
- Decanoyl-ACP (n-C10:0ACP) + Water ⇌ acyl carrier protein + caprate + proton in the cytosol. fatty-acyl-ACP hydrolase, encoded by Limosilactobacillus_ingluviei_MAG_01__testmultiplegenomes.RAST.CDS.1158.
- acyl carrier protein + Malonyl-CoA ⇌ Coenzyme A + Malonyl-[acyl-carrier protein] in the cytosol. Malonyl Coenzyme A-Acp Transacylase (EC 2.3.1.-, 2.3.1.0, 2.3.1.39), encoded by (Limosilactobacillus_ingluviei_MAG_01__testmultiplegenomes.RAST.CDS.778 or Limosilactobacillus_ingluviei_MAG_01__testmultiplegenomes.RAST.CDS.97) or Limosilactobacillus_ingluviei_MAG_01__testmultiplegenomes.RAST.CDS.96.
- Water + Octanoyl-ACP (n-C8:0ACP) → acyl carrier protein + proton + octanoate (n-C8:0) in the cytosol. fatty-acyl-ACP hydrolase (EC 3.1.2.21), encoded by Limosilactobacillus_ingluviei_MAG_01__testmultiplegenomes.RAST.CDS.1158.